EMBL GEMs Paracoccus yeei FDAARGOS 252: Transport, extracellular
Organism: Paracoccus yeei FDAARGOS 252
33 reactions and 22 genes.
The model file names no subsystems; reactions are grouped by the subsystem or pathway that their identifiers have in BiGG, VMH, KEGG or MetaCyc, so a group may be only a fragment of its pathway.

1. Acetoacetate transport via proton symport
   Acetoacetate [extracellular space] + H+ [extracellular space] ⇌ Acetoacetate [cytosol] + H+ [cytosol]
   Genes: WP_080621420.1

2. Acetaldehyde reversible transport
   Acetaldehyde [extracellular space] ⇌ Acetaldehyde [cytosol]
   Genes: none (spontaneous)

3. L alanine reversible transport via proton symport
   L-Alanine [extracellular space] + H+ [extracellular space] ⇌ L-Alanine [cytosol] + H+ [cytosol]
   Genes: WP_080621422.1

4. L arganine reversible transport via proton symport
   L-Arginine [extracellular space] + H+ [extracellular space] → L-Arginine [cytosol] + H+ [cytosol]
   Genes: WP_080622892.1

5. ARGtiDF
   L-Arginine [extracellular space] ⇌ L-Arginine [cytosol]
   Genes: WP_080622892.1

6. Aspartate transport via proton symport (2 H)
   L-Aspartate [extracellular space] + 2 H+ [extracellular space] → L-Aspartate [cytosol] + 2 H+ [cytosol]
   Genes: WP_080622144.1

7. Butyrate transport via proton symport, reversible
   Butyrate (n-C4:0) [extracellular space] + H+ [extracellular space] ⇌ Butyrate (n-C4:0) [cytosol] + H+ [cytosol]
   Genes: WP_080621420.1

8. Benzoate transport (diffusion)
   Benzoate [extracellular space] ⇌ Benzoate [cytosol]
   Genes: none (spontaneous)

9. Lysine/Cadaverine antiporter
   1,5-Diaminopentane [cytosol] + H+ [extracellular space] + L-Lysine [extracellular space] → H+ [cytosol] + L-Lysine [cytosol] + 1,5-Diaminopentane [extracellular space]

10. LYStiDF
   L-Lysine [extracellular space] ⇌ L-Lysine [cytosol]
   Genes: WP_080622892.1

11. Choline transport via proton symport
   Choline [extracellular space] + H+ [extracellular space] ⇌ Choline [cytosol] + H+ [cytosol]
   Genes: WP_080622985.1

12. CO2 transporter via diffusion
   CO2 [extracellular space] ⇌ CO2 [cytosol]
   Genes: none (spontaneous)

13. D lactate transport via proton symport
   H+ [extracellular space] + D-Lactate [extracellular space] ⇌ H+ [cytosol] + D-Lactate [cytosol]
   Genes: WP_080620572.1

14. L-fucose transport via proton symport
   L-Fucose [extracellular space] + H+ [extracellular space] ⇌ L-Fucose [cytosol] + H+ [cytosol]

15. Fumarate transport via proton symport (2 H)
   Fumarate [extracellular space] + 2 H+ [extracellular space] → Fumarate [cytosol] + 2 H+ [cytosol]
   Genes: WP_080622144.1

16. Glycolate transport via proton symport, reversible
   Glycolate [extracellular space] + H+ [extracellular space] ⇌ Glycolate [cytosol] + H+ [cytosol]
   Genes: WP_080620572.1

17. Glycine reversible transport via proton symport
   Glycine [extracellular space] + H+ [extracellular space] ⇌ Glycine [cytosol] + H+ [cytosol]
   Genes: WP_080621422.1

18. H2O transport via diffusion
   H2O [extracellular space] ⇌ H2O [cytosol]
   Genes: WP_080622896.1 (can also be spontaneous)

19. H2St
   Hydrogen sulfide [extracellular space] ⇌ Hydrogen sulfide [cytosol]
   Genes: none (spontaneous)

20. Potassium reversible transport  via proton symport
   H+ [extracellular space] + Potassium [extracellular space] → H+ [cytosol] + Potassium [cytosol]
   Genes: WP_080620811.1 or WP_080621800.1

21. L lactate reversible transport via proton symport
   H+ [extracellular space] + L-Lactate [extracellular space] ⇌ H+ [cytosol] + L-Lactate [cytosol]
   Genes: WP_080620572.1

22. L lysine reversible transport via proton symport
   H+ [extracellular space] + L-Lysine [extracellular space] → H+ [cytosol] + L-Lysine [cytosol]
   Genes: WP_080620351.1

23. Malate transport via proton symport (2 H)
   2 H+ [extracellular space] + L-Malate [extracellular space] → 2 H+ [cytosol] + L-Malate [cytosol]
   Genes: WP_080622144.1

24. Sodium proton antiporter  HNA is 11
   Sodium [cytosol] + H+ [extracellular space] → H+ [cytosol] + Sodium [extracellular space]
   Genes: E2975_RS06775 [WP_028719465_1] or E2975_RS06780 [WP_028719466_1] or WP_080620921.1 or WP_080620922.1 or WP_080620923.1 or WP_080620924.1 or WP_080621572.1 or WP_080623362.1

25. Ammonia reversible transport
   Ammonium [extracellular space] ⇌ Ammonium [cytosol]
   Genes: WP_028718992.1 (can also be spontaneous)

26. NO transport (diffusion)
   Nitric oxide [extracellular space] ⇌ Nitric oxide [cytosol]

27. O2 transport  diffusion
   O2 [extracellular space] ⇌ O2 [cytosol]
   Genes: none (spontaneous)

28. Ornithine transport via diffusion
   Ornithine [extracellular space] ⇌ Ornithine [cytosol]
   Genes: WP_080622892.1

29. Phosphate reversible transport via symport
   H+ [extracellular space] + Phosphate [extracellular space] ⇌ H+ [cytosol] + Phosphate [cytosol]
   Genes: WP_080621419.1

30. L proline reversible transport via proton symport
   H+ [extracellular space] + L-Proline [extracellular space] ⇌ H+ [cytosol] + L-Proline [cytosol]
   Genes: WP_080620437.1

31. Pyridoxine transport via diffusion
   Pyridoxine [extracellular space] ⇌ Pyridoxine [cytosol]

32. SO4t4 2
   2 Sodium [extracellular space] + Sulfate [extracellular space] → 2 Sodium [cytosol] + Sulfate [cytosol]
   Genes: WP_080622697.1

33. Succinate transport via proton symport (2 H)
   2 H+ [extracellular space] + Succinate [extracellular space] → 2 H+ [cytosol] + Succinate [cytosol]
   Genes: WP_080622144.1